Tryptophan metabolism in Vibrio campbellii
Subsystem of 680.0 (lanl/friendlyNets), a genome-scale metabolic model of Vibrio campbellii. It holds 3 reactions and 2 genes.
The model file names no subsystems; reactions are grouped by the subsystem or pathway that their identifiers have in BiGG, VMH, KEGG or MetaCyc, so a group may be only a fragment of its pathway.

1. L-tryptophan indole-lyase (deaminating; pyruvate-forming), EC 4.1.99.1
   H2O + L-Tryptophan -> NH3 + Pyruvate + indol  (cytosol)
   Genes: WP_077263442.1

2. Indole-3-acetamide amidohydrolase, EC 3.5.1.4
   Indole-3-acetamide + H2O -> Indoleacetate + NH3  (cytosol)
   Genes: WP_077261684.1

3. rxn02989
   2-Amino-3-carboxymuconate semialdehyde -> H2O + Quinolinate  (cytosol)

Genes: WP_077263442.1, WP_077261684.1